Metabolic pathways - Streptomyces paludis (part 1 of 9)
KEGG pathway spad01100
Organism: Streptomyces paludis (Prokaryotes > Bacteria > Actinomycetota > Streptomyces)
The steps and any description are KEGG's general ones. This genome's genes are matched to them by orthology.
Only part of this genome's gene assignments is listed here.
Class: Pathway map

## beta-Oxidation (module M00087, complete in this genome)
1) Palmitoyl-CoA <=> trans-Hexadec-2-enoyl-CoA. Palmitoyl-CoA + FAD <=> trans-Hexadec-2-enoyl-CoA + FADH2 (R01279, EC 1.3.3.6, 1.3.8.7, 1.3.8.8). Catalysed by acyl-CoA oxidase: DVK44_16925; acyl-CoA dehydrogenase: DVK44_04445; long-chain-acyl-CoA dehydrogenase: DVK44_09970.
2) trans-Hexadec-2-enoyl-CoA <=> (S)-3-Hydroxyhexadecanoyl-CoA. (S)-3-Hydroxyhexadecanoyl-CoA <=> trans-Hexadec-2-enoyl-CoA + H2O (R04738, EC 4.2.1.17). Catalysed by enoyl-CoA hydratase: DVK44_25150; 3-hydroxyacyl-CoA dehydrogenase / enoyl-CoA hydratase / 3-hydroxybutyryl-CoA epimerase: DVK44_30715.
3) (S)-3-Hydroxyhexadecanoyl-CoA <=> 3-Oxopalmitoyl-CoA. (S)-3-Hydroxyhexadecanoyl-CoA + NAD+ <=> 3-Oxopalmitoyl-CoA + NADH + H+ (R04737, EC 1.1.1.35). Catalysed by 3-hydroxyacyl-CoA dehydrogenase / enoyl-CoA hydratase / 3-hydroxybutyryl-CoA epimerase: DVK44_30715.
4) 3-Oxopalmitoyl-CoA <=> Tetradecanoyl-CoA + Acetyl-CoA. Tetradecanoyl-CoA + Acetyl-CoA <=> CoA + 3-Oxopalmitoyl-CoA (R03991, EC 2.3.1.16). Catalysed by acetyl-CoA acyltransferase: DVK44_28395.
5) Tetradecanoyl-CoA <=> trans-Tetradec-2-enoyl-CoA. Tetradecanoyl-CoA + FAD <=> trans-Tetradec-2-enoyl-CoA + FADH2 (R03990, EC 1.3.3.6, 1.3.8.7, 1.3.8.8). Catalysed by acyl-CoA oxidase: DVK44_16925; acyl-CoA dehydrogenase: DVK44_04445; long-chain-acyl-CoA dehydrogenase: DVK44_09970.
6) trans-Tetradec-2-enoyl-CoA <=> (S)-3-Hydroxytetradecanoyl-CoA. (S)-3-Hydroxytetradecanoyl-CoA <=> trans-Tetradec-2-enoyl-CoA + H2O (R04740, EC 4.2.1.17). Catalysed by enoyl-CoA hydratase: DVK44_25150; 3-hydroxyacyl-CoA dehydrogenase / enoyl-CoA hydratase / 3-hydroxybutyryl-CoA epimerase: DVK44_30715.
7) (S)-3-Hydroxytetradecanoyl-CoA <=> 3-Oxotetradecanoyl-CoA. (S)-3-Hydroxytetradecanoyl-CoA + NAD+ <=> 3-Oxotetradecanoyl-CoA + NADH (R04739, EC 1.1.1.35). Catalysed by 3-hydroxyacyl-CoA dehydrogenase / enoyl-CoA hydratase / 3-hydroxybutyryl-CoA epimerase: DVK44_30715.
8) 3-Oxotetradecanoyl-CoA <=> Lauroyl-CoA + Acetyl-CoA. Lauroyl-CoA + Acetyl-CoA <=> CoA + 3-Oxotetradecanoyl-CoA (R03858, EC 2.3.1.16). Catalysed by acetyl-CoA acyltransferase: DVK44_28395.
9) Lauroyl-CoA <=> 2-trans-Dodecenoyl-CoA. Lauroyl-CoA + FAD <=> 2-trans-Dodecenoyl-CoA + FADH2 (R03857, EC 1.3.3.6, 1.3.8.7, 1.3.8.8). Catalysed by acyl-CoA oxidase: DVK44_16925; acyl-CoA dehydrogenase: DVK44_04445; long-chain-acyl-CoA dehydrogenase: DVK44_09970.
10) 2-trans-Dodecenoyl-CoA <=> (S)-3-Hydroxydodecanoyl-CoA. (S)-3-Hydroxydodecanoyl-CoA <=> 2-trans-Dodecenoyl-CoA + H2O (R04170, EC 4.2.1.17). Catalysed by enoyl-CoA hydratase: DVK44_25150; 3-hydroxyacyl-CoA dehydrogenase / enoyl-CoA hydratase / 3-hydroxybutyryl-CoA epimerase: DVK44_30715.
11) (S)-3-Hydroxydodecanoyl-CoA <=> 3-Oxododecanoyl-CoA. (S)-3-Hydroxydodecanoyl-CoA + NAD+ <=> 3-Oxododecanoyl-CoA + NADH + H+ (R04741, EC 1.1.1.35). Catalysed by 3-hydroxyacyl-CoA dehydrogenase / enoyl-CoA hydratase / 3-hydroxybutyryl-CoA epimerase: DVK44_30715.
12) 3-Oxododecanoyl-CoA <=> Decanoyl-CoA + Acetyl-CoA. Decanoyl-CoA + Acetyl-CoA <=> CoA + 3-Oxododecanoyl-CoA (R04742, EC 2.3.1.16). Catalysed by acetyl-CoA acyltransferase: DVK44_28395.
13) Decanoyl-CoA <=> trans-Dec-2-enoyl-CoA. Decanoyl-CoA + FAD <=> trans-Dec-2-enoyl-CoA + FADH2 (R04754, EC 1.3.3.6, 1.3.8.7, 1.3.8.8). Catalysed by acyl-CoA oxidase: DVK44_16925; acyl-CoA dehydrogenase: DVK44_04445; long-chain-acyl-CoA dehydrogenase: DVK44_09970.
14) trans-Dec-2-enoyl-CoA <=> (S)-Hydroxydecanoyl-CoA. (S)-Hydroxydecanoyl-CoA <=> trans-Dec-2-enoyl-CoA + H2O (R04744, EC 4.2.1.17). Catalysed by enoyl-CoA hydratase: DVK44_25150; 3-hydroxyacyl-CoA dehydrogenase / enoyl-CoA hydratase / 3-hydroxybutyryl-CoA epimerase: DVK44_30715.
15) (S)-Hydroxydecanoyl-CoA <=> 3-Oxodecanoyl-CoA. Reaction R04743.
16) 3-Oxodecanoyl-CoA <=> Octanoyl-CoA + Acetyl-CoA. Octanoyl-CoA + Acetyl-CoA <=> CoA + 3-Oxodecanoyl-CoA (R03778, EC 2.3.1.16). Catalysed by acetyl-CoA acyltransferase: DVK44_28395.
17) Octanoyl-CoA <=> trans-Oct-2-enoyl-CoA. Octanoyl-CoA + FAD <=> trans-Oct-2-enoyl-CoA + FADH2 (R03777, EC 1.3.3.6, 1.3.8.7, 1.3.8.8). Catalysed by acyl-CoA oxidase: DVK44_16925; acyl-CoA dehydrogenase: DVK44_04445; long-chain-acyl-CoA dehydrogenase: DVK44_09970.
18) trans-Oct-2-enoyl-CoA <=> (S)-3-Hydroxyoctanoyl-CoA. (S)-3-Hydroxyoctanoyl-CoA <=> trans-Oct-2-enoyl-CoA + H2O (R04746, EC 4.2.1.17). Catalysed by enoyl-CoA hydratase: DVK44_25150; 3-hydroxyacyl-CoA dehydrogenase / enoyl-CoA hydratase / 3-hydroxybutyryl-CoA epimerase: DVK44_30715.
19) (S)-3-Hydroxyoctanoyl-CoA <=> 3-Oxooctanoyl-CoA. (S)-3-Hydroxyoctanoyl-CoA + NAD+ <=> 3-Oxooctanoyl-CoA + NADH + H+ (R04745, EC 1.1.1.35). Catalysed by 3-hydroxyacyl-CoA dehydrogenase / enoyl-CoA hydratase / 3-hydroxybutyryl-CoA epimerase: DVK44_30715.
20) 3-Oxooctanoyl-CoA <=> Hexanoyl-CoA + Acetyl-CoA. Hexanoyl-CoA + Acetyl-CoA <=> CoA + 3-Oxooctanoyl-CoA (R04747, EC 2.3.1.16). Catalysed by acetyl-CoA acyltransferase: DVK44_28395.
21) Hexanoyl-CoA <=> trans-Hex-2-enoyl-CoA. Hexanoyl-CoA + FAD <=> trans-Hex-2-enoyl-CoA + FADH2 (R04751, EC 1.3.3.6, 1.3.8.7, 1.3.8.8). Catalysed by acyl-CoA oxidase: DVK44_16925; acyl-CoA dehydrogenase: DVK44_04445; long-chain-acyl-CoA dehydrogenase: DVK44_09970.
22) trans-Hex-2-enoyl-CoA <=> (S)-Hydroxyhexanoyl-CoA. (S)-Hydroxyhexanoyl-CoA <=> trans-Hex-2-enoyl-CoA + H2O (R04749, EC 4.2.1.17). Catalysed by enoyl-CoA hydratase: DVK44_25150; 3-hydroxyacyl-CoA dehydrogenase / enoyl-CoA hydratase / 3-hydroxybutyryl-CoA epimerase: DVK44_30715.
23) (S)-Hydroxyhexanoyl-CoA <=> 3-Oxohexanoyl-CoA. (S)-Hydroxyhexanoyl-CoA + NAD+ <=> 3-Oxohexanoyl-CoA + NADH + H+ (R04748, EC 1.1.1.35). Catalysed by 3-hydroxyacyl-CoA dehydrogenase / enoyl-CoA hydratase / 3-hydroxybutyryl-CoA epimerase: DVK44_30715.
24) 3-Oxohexanoyl-CoA <=> Butanoyl-CoA + Acetyl-CoA. Acetyl-CoA + Butanoyl-CoA <=> CoA + 3-Oxohexanoyl-CoA (R01177, EC 2.3.1.16, 2.3.1.9). Catalysed by acetyl-CoA C-acetyltransferase: DVK44_21245, DVK44_24655, DVK44_30710; acetyl-CoA acyltransferase: DVK44_28395.
25) Butanoyl-CoA <=> Crotonoyl-CoA. Butanoyl-CoA + FAD <=> FADH2 + Crotonoyl-CoA (R01175, EC 1.3.3.6, 1.3.8.7). Catalysed by acyl-CoA oxidase: DVK44_16925; acyl-CoA dehydrogenase: DVK44_04445.
26) Crotonoyl-CoA <=> (S)-3-Hydroxybutanoyl-CoA. (S)-3-Hydroxybutanoyl-CoA <=> Crotonoyl-CoA + H2O (R03026, EC 4.2.1.17). Catalysed by enoyl-CoA hydratase: DVK44_25150; 3-hydroxyacyl-CoA dehydrogenase / enoyl-CoA hydratase / 3-hydroxybutyryl-CoA epimerase: DVK44_30715.
27) (S)-3-Hydroxybutanoyl-CoA <=> Acetoacetyl-CoA. (S)-3-Hydroxybutanoyl-CoA + NAD+ <=> Acetoacetyl-CoA + NADH + H+ (R01975, EC 1.1.1.35). Catalysed by 3-hydroxyacyl-CoA dehydrogenase / enoyl-CoA hydratase / 3-hydroxybutyryl-CoA epimerase: DVK44_30715.
28) Acetoacetyl-CoA <=> Acetyl-CoA. 2 Acetyl-CoA <=> CoA + Acetoacetyl-CoA (R00238, EC 2.3.1.16, 2.3.1.9). Catalysed by acetyl-CoA C-acetyltransferase: DVK44_21245, DVK44_24655, DVK44_30710; acetyl-CoA acyltransferase: DVK44_28395.

## Citrate cycle (TCA cycle, Krebs cycle) (module M00009, complete in this genome)
1) Acetyl-CoA + Oxaloacetate <=> Citrate. Citrate + CoA <=> Acetyl-CoA + H2O + Oxaloacetate (R00351, EC 2.3.3.1). Catalysed by citrate synthase: DVK44_09870, DVK44_19760, DVK44_26820, DVK44_26825.
2) Citrate <=> Isocitrate. Citrate <=> cis-Aconitate + H2O (R01325, EC 4.2.1.3). Catalysed by aconitate hydratase: acnA (DVK44_28315). Then: Isocitrate <=> cis-Aconitate + H2O (R01900, EC 4.2.1.3). Catalysed by aconitate hydratase: acnA. Alternatively: Citrate <=> Isocitrate (R01324, EC 4.2.1.3). Catalysed by aconitate hydratase: acnA.
3) Isocitrate <=> 2-Oxoglutarate. Isocitrate + NADP+ <=> Oxalosuccinate + NADPH + H+ (R01899, EC 1.1.1.42). Catalysed by isocitrate dehydrogenase: DVK44_01595. Then: Oxalosuccinate <=> 2-Oxoglutarate + CO2 (R00268, EC 1.1.1.42). Catalysed by isocitrate dehydrogenase: DVK44_01595. Alternatively: Isocitrate + NADP+ <=> 2-Oxoglutarate + CO2 + NADPH + H+ (R00267, EC 1.1.1.42). Catalysed by isocitrate dehydrogenase: DVK44_01595.
4) 2-Oxoglutarate + Enzyme N6-(lipoyl)lysine => [Dihydrolipoyllysine-residue succinyltransferase] S-succinyldihydrolipoyllysine. 2-Oxoglutarate + Thiamin diphosphate <=> 3-Carboxy-1-hydroxypropyl-ThPP + CO2 (R00621, EC 1.2.4.2). Catalysed by multifunctional 2-oxoglutarate metabolism enzyme: DVK44_24070. Then: 3-Carboxy-1-hydroxypropyl-ThPP + Enzyme N6-(lipoyl)lysine <=> [Dihydrolipoyllysine-residue succinyltransferase] S-succinyldihydrolipoyllysine + Thiamin diphosphate (R03316, EC 1.2.4.2). Catalysed by multifunctional 2-oxoglutarate metabolism enzyme: DVK44_24070. Alternatively: 2-Oxoglutarate + Enzyme N6-(lipoyl)lysine <=> [Dihydrolipoyllysine-residue succinyltransferase] S-succinyldihydrolipoyllysine + CO2 (R01700, EC 1.2.4.2). Catalysed by multifunctional 2-oxoglutarate metabolism enzyme: DVK44_24070.
5) [Dihydrolipoyllysine-residue succinyltransferase] S-succinyldihydrolipoyllysine => Succinyl-CoA + Enzyme N6-(dihydrolipoyl)lysine. Succinyl-CoA + Enzyme N6-(dihydrolipoyl)lysine <=> CoA + [Dihydrolipoyllysine-residue succinyltransferase] S-succinyldihydrolipoyllysine (R02570, EC 2.3.1.61). Catalysed by multifunctional 2-oxoglutarate metabolism enzyme: DVK44_24070.
6) Enzyme N6-(dihydrolipoyl)lysine <=> Enzyme N6-(lipoyl)lysine. Enzyme N6-(dihydrolipoyl)lysine + NAD+ <=> Enzyme N6-(lipoyl)lysine + NADH + H+ (R07618, EC 1.8.1.4). Catalysed by dihydrolipoyl dehydrogenase: lpdA (DVK44_06845), lpdA (DVK44_33135).
Alternative to steps 4-5: 2-Oxoglutarate <=> Succinyl-CoA. 2 Reduced ferredoxin + Succinyl-CoA + CO2 + 2 H+ <=> 2 Oxidized ferredoxin + 2-Oxoglutarate + CoA (R01197, EC 1.2.7.11, 1.2.7.3). Catalysed by 2-oxoglutarate/2-oxoacid ferredoxin oxidoreductase subunit alpha: DVK44_12315; 2-oxoglutarate/2-oxoacid ferredoxin oxidoreductase subunit beta: DVK44_12320.
7) Succinyl-CoA <=> Succinate. ATP + Succinate + CoA <=> ADP + Orthophosphate + Succinyl-CoA (R00405, EC 6.2.1.5). Catalysed by succinyl-CoA synthetase alpha subunit: DVK44_21495; succinyl-CoA synthetase beta subunit: DVK44_21490.
8) Succinate <=> Fumarate. Quinone + Succinate <=> Hydroquinone + Fumarate (R02164, EC 1.3.5.1). Catalysed by succinate dehydrogenase flavoprotein subunit: DVK44_21795, DVK44_23085, DVK44_31740; succinate dehydrogenase iron-sulfur subunit: DVK44_21790, DVK44_23080, DVK44_31745; succinate dehydrogenase cytochrome b subunit: sdhC (DVK44_21805), DVK44_31735; succinate dehydrogenase membrane anchor subunit: DVK44_21800.
9) Fumarate <=> (S)-Malate. (S)-Malate <=> Fumarate + H2O (R01082, EC 4.2.1.2). Catalysed by fumarate hydratase, class I: DVK44_22965; fumarate hydratase, class II: DVK44_22960.
10) (S)-Malate <=> Oxaloacetate. (S)-Malate + NAD+ <=> Oxaloacetate + NADH + H+ (R00342, EC 1.1.1.37). Catalysed by malate dehydrogenase: DVK44_21545.

## Pentose phosphate pathway (Pentose phosphate cycle) (module M00004, complete in this genome)
1) beta-D-Glucose 6-phosphate <=> D-Glucono-1,5-lactone 6-phosphate. beta-D-Glucose 6-phosphate + NADP+ <=> D-Glucono-1,5-lactone 6-phosphate + NADPH + H+ (R02736, EC 1.1.1.363, 1.1.1.49). Catalysed by glucose-6-phosphate 1-dehydrogenase: DVK44_05635. Alternatively: beta-D-Glucose 6-phosphate + NAD+ <=> D-Glucono-1,5-lactone 6-phosphate + NADH + H+ (R10907, EC 1.1.1.363). Catalysed by glucose-6-phosphate 1-dehydrogenase: DVK44_05635.
2) D-Glucono-1,5-lactone 6-phosphate <=> 6-Phospho-D-gluconate. D-Glucono-1,5-lactone 6-phosphate + H2O <=> 6-Phospho-D-gluconate (R02035, EC 3.1.1.31). Catalysed by 6-phosphogluconolactonase: pgl (DVK44_05645); 6-phosphogluconolactonase: DVK44_35900.
3) 6-Phospho-D-gluconate <=> D-Ribulose 5-phosphate. 6-Phospho-D-gluconate + NADP+ <=> D-Ribulose 5-phosphate + CO2 + NADPH + H+ (R01528, EC 1.1.1.44). Catalysed by 6-phosphogluconate dehydrogenase: gnd (DVK44_15585), DVK44_31505. Alternatively: 6-Phospho-D-gluconate + NAD+ <=> D-Ribulose 5-phosphate + CO2 + NADH + H+ (R10221, EC 1.1.1.343). Catalysed by 6-phosphogluconate dehydrogenase: gnd, DVK44_31505.
4) D-Ribulose 5-phosphate <=> D-Xylulose 5-phosphate (R01529, EC 5.1.3.1). Catalysed by ribulose-phosphate 3-epimerase: rpe (DVK44_03190).
5) From the product of step 3: D-Ribulose 5-phosphate <=> D-Ribose 5-phosphate. D-Ribose 5-phosphate <=> D-Ribulose 5-phosphate (R01056, EC 5.3.1.6). Catalysed by ribose 5-phosphate isomerase B: DVK44_09240, DVK44_33655, DVK44_35075.
6) D-Ribose 5-phosphate + D-Xylulose 5-phosphate <=> Sedoheptulose 7-phosphate + D-Glyceraldehyde 3-phosphate. Sedoheptulose 7-phosphate + D-Glyceraldehyde 3-phosphate <=> D-Ribose 5-phosphate + D-Xylulose 5-phosphate (R01641, EC 2.2.1.1). Catalysed by transketolase: DVK44_05625, DVK44_08180, DVK44_08185, DVK44_17270, DVK44_31090, DVK44_31095.
7) Sedoheptulose 7-phosphate + D-Glyceraldehyde 3-phosphate <=> D-Erythrose 4-phosphate + D-Fructose 6-phosphate (R08575, EC 2.2.1.2). Catalysed by transaldolase: tal (DVK44_05630).
8) D-Erythrose 4-phosphate + D-Xylulose 5-phosphate <=> D-Fructose 6-phosphate + D-Glyceraldehyde 3-phosphate. D-Fructose 6-phosphate + D-Glyceraldehyde 3-phosphate <=> D-Erythrose 4-phosphate + D-Xylulose 5-phosphate (R01067, EC 2.2.1.1). Catalysed by transketolase: DVK44_05625, DVK44_08180, DVK44_08185, DVK44_17270, DVK44_31090, DVK44_31095.
9) D-Fructose 6-phosphate <=> alpha-D-Glucose 6-phosphate. alpha-D-Glucose 6-phosphate <=> D-Fructose 6-phosphate (R13199, EC 5.3.1.9). Catalysed by glucose-6-phosphate isomerase: DVK44_05665.
10) alpha-D-Glucose 6-phosphate <=> beta-D-Glucose 6-phosphate (R02739, EC 5.3.1.9). Catalysed by glucose-6-phosphate isomerase: DVK44_05665.

## Valine/isoleucine biosynthesis, pyruvate => valine / 2-oxobutanoate => isoleucine (module M00019, complete in this genome)
1) Pyruvate <=> (S)-2-Acetolactate. (S)-2-Acetolactate + CO2 <=> 2 Pyruvate (R00226, EC 2.2.1.6). Catalysed by acetolactate synthase I/II/III large subunit: DVK44_09960, DVK44_25550, DVK44_33600, DVK44_34570; acetolactate synthase I/III small subunit: DVK44_25555.
2) (S)-2-Acetolactate <=> 3-Hydroxy-3-methyl-2-oxobutanoic acid (R05071, EC 1.1.1.86). Catalysed by ketol-acid reductoisomerase: DVK44_25560.
3) 3-Hydroxy-3-methyl-2-oxobutanoic acid => (R)-2,3-Dihydroxy-3-methylbutanoate. (R)-2,3-Dihydroxy-3-methylbutanoate + NADP+ <=> 3-Hydroxy-3-methyl-2-oxobutanoic acid + NADPH + H+ (R04440, EC 1.1.1.86). Catalysed by ketol-acid reductoisomerase: DVK44_25560.
Alternative to steps 2-3: (S)-2-Acetolactate => (R)-2,3-Dihydroxy-3-methylbutanoate. (R)-2,3-Dihydroxy-3-methylbutanoate + NADP+ <=> (S)-2-Acetolactate + NADPH + H+ (R04439, EC 1.1.1.86). Catalysed by ketol-acid reductoisomerase: DVK44_25560.
4) (R)-2,3-Dihydroxy-3-methylbutanoate <=> 3-Methyl-2-oxobutanoic acid. (R)-2,3-Dihydroxy-3-methylbutanoate <=> 3-Methyl-2-oxobutanoic acid + H2O (R04441, EC 4.2.1.9). Catalysed by dihydroxy-acid dehydratase: DVK44_13090.
5) 3-Methyl-2-oxobutanoic acid <=> L-Valine. L-Valine + 2-Oxoglutarate <=> 3-Methyl-2-oxobutanoic acid + L-Glutamate (R01214, EC 2.6.1.42). Catalysed by branched-chain amino acid aminotransferase: DVK44_03530, DVK44_25610.
6) New starting compound: 2-Oxobutanoate <=> (S)-2-Aceto-2-hydroxybutanoate. Pyruvate + 2-Oxobutanoate <=> (S)-2-Aceto-2-hydroxybutanoate + CO2 (R08648, EC 2.2.1.6). Catalysed by acetolactate synthase I/II/III large subunit: DVK44_09960, DVK44_25550, DVK44_33600, DVK44_34570; acetolactate synthase I/III small subunit: DVK44_25555.
7) (S)-2-Aceto-2-hydroxybutanoate <=> (R)-3-Hydroxy-3-methyl-2-oxopentanoate (R05069, EC 1.1.1.86). Catalysed by ketol-acid reductoisomerase: DVK44_25560.
8) (R)-3-Hydroxy-3-methyl-2-oxopentanoate => (R)-2,3-Dihydroxy-3-methylpentanoate. (R)-2,3-Dihydroxy-3-methylpentanoate + NADP+ <=> (R)-3-Hydroxy-3-methyl-2-oxopentanoate + NADPH + H+ (R05068, EC 1.1.1.86). Catalysed by ketol-acid reductoisomerase: DVK44_25560.
9) (R)-2,3-Dihydroxy-3-methylpentanoate <=> (S)-3-Methyl-2-oxopentanoic acid. (R)-2,3-Dihydroxy-3-methylpentanoate <=> (S)-3-Methyl-2-oxopentanoic acid + H2O (R05070, EC 4.2.1.9). Catalysed by dihydroxy-acid dehydratase: DVK44_13090.
10) (S)-3-Methyl-2-oxopentanoic acid <=> L-Isoleucine. L-Isoleucine + 2-Oxoglutarate <=> (S)-3-Methyl-2-oxopentanoic acid + L-Glutamate (R02199, EC 2.6.1.42). Catalysed by branched-chain amino acid aminotransferase: DVK44_03530, DVK44_25610.

## De novo purine biosynthesis, PRPP + glutamine => IMP (module M00048, complete in this genome)
1) 5-Phospho-alpha-D-ribose 1-diphosphate + L-Glutamine <=> 5-Phosphoribosylamine. 5-Phosphoribosylamine + Diphosphate + L-Glutamate <=> L-Glutamine + 5-Phospho-alpha-D-ribose 1-diphosphate + H2O (R01072, EC 2.4.2.14). Catalysed by amidophosphoribosyltransferase: DVK44_14750.
2) 5-Phosphoribosylamine <=> 5'-Phosphoribosylglycinamide. ATP + 5-Phosphoribosylamine + Glycine <=> ADP + Orthophosphate + 5'-Phosphoribosylglycinamide (R04144, EC 6.3.4.13). Catalysed by phosphoribosylamine---glycine ligase: DVK44_17125.
3) 5'-Phosphoribosylglycinamide <=> 5'-Phosphoribosyl-N-formylglycinamide. 10-Formyltetrahydrofolate + 5'-Phosphoribosylglycinamide <=> Tetrahydrofolate + 5'-Phosphoribosyl-N-formylglycinamide (R04325, EC 2.1.2.2). Catalysed by phosphoribosylglycinamide formyltransferase 1: DVK44_21515.
4) 5'-Phosphoribosyl-N-formylglycinamide <=> 2-(Formamido)-N1-(5'-phosphoribosyl)acetamidine. ATP + 5'-Phosphoribosyl-N-formylglycinamide + L-Glutamine + H2O <=> ADP + Orthophosphate + 2-(Formamido)-N1-(5'-phosphoribosyl)acetamidine + L-Glutamate (R04463, EC 6.3.5.3). Catalysed by phosphoribosylformylglycinamidine synthase subunit PurS: DVK44_17185; phosphoribosylformylglycinamidine synthase subunit PurQ / glutaminase: DVK44_17190; phosphoribosylformylglycinamidine synthase subunit PurL: DVK44_17195.
5) 2-(Formamido)-N1-(5'-phosphoribosyl)acetamidine <=> Aminoimidazole ribotide. ATP + 2-(Formamido)-N1-(5'-phosphoribosyl)acetamidine <=> ADP + Orthophosphate + Aminoimidazole ribotide (R04208, EC 6.3.3.1). Catalysed by phosphoribosylformylglycinamidine cyclo-ligase: DVK44_14745.
6) Aminoimidazole ribotide <=> 5-Carboxyamino-1-(5-phospho-D-ribosyl)imidazole. ATP + Aminoimidazole ribotide + HCO3- <=> ADP + Orthophosphate + 5-Carboxyamino-1-(5-phospho-D-ribosyl)imidazole (R07404, EC 6.3.4.18). Catalysed by 5-(carboxyamino)imidazole ribonucleotide synthase: DVK44_11315.
7) 5-Carboxyamino-1-(5-phospho-D-ribosyl)imidazole <=> 1-(5-Phospho-D-ribosyl)-5-amino-4-imidazolecarboxylate (R07405, EC 5.4.99.18). Catalysed by 5-(carboxyamino)imidazole ribonucleotide mutase: purE (DVK44_11310).
8) 1-(5-Phospho-D-ribosyl)-5-amino-4-imidazolecarboxylate <=> 1-(5'-Phosphoribosyl)-5-amino-4-(N-succinocarboxamide)-imidazole. ATP + 1-(5-Phospho-D-ribosyl)-5-amino-4-imidazolecarboxylate + L-Aspartate <=> ADP + Orthophosphate + 1-(5'-Phosphoribosyl)-5-amino-4-(N-succinocarboxamide)-imidazole (R04591, EC 6.3.2.6). Catalysed by phosphoribosylaminoimidazole-succinocarboxamide synthase: DVK44_17140, DVK44_27695.
9) 1-(5'-Phosphoribosyl)-5-amino-4-(N-succinocarboxamide)-imidazole <=> 1-(5'-Phosphoribosyl)-5-amino-4-imidazolecarboxamide. 1-(5'-Phosphoribosyl)-5-amino-4-(N-succinocarboxamide)-imidazole <=> Fumarate + 1-(5'-Phosphoribosyl)-5-amino-4-imidazolecarboxamide (R04559, EC 4.3.2.2). Catalysed by adenylosuccinate lyase: DVK44_02155.
10) 1-(5'-Phosphoribosyl)-5-amino-4-imidazolecarboxamide <=> 1-(5'-Phosphoribosyl)-5-formamido-4-imidazolecarboxamide. 10-Formyltetrahydrofolate + 1-(5'-Phosphoribosyl)-5-amino-4-imidazolecarboxamide <=> Tetrahydrofolate + 1-(5'-Phosphoribosyl)-5-formamido-4-imidazolecarboxamide (R04560, EC 2.1.2.3). Catalysed by phosphoribosylaminoimidazolecarboxamide formyltransferase / IMP cyclohydrolase: DVK44_21520.
11) 1-(5'-Phosphoribosyl)-5-formamido-4-imidazolecarboxamide <=> IMP. IMP + H2O <=> 1-(5'-Phosphoribosyl)-5-formamido-4-imidazolecarboxamide (R01127, EC 3.5.4.10). Catalysed by phosphoribosylaminoimidazolecarboxamide formyltransferase / IMP cyclohydrolase: DVK44_21520.

## Glycolysis (Embden-Meyerhof pathway), glucose => pyruvate (module M00001, complete in this genome)
1) alpha-D-Glucose <=> alpha-D-Glucose 6-phosphate. ATP + alpha-D-Glucose <=> ADP + alpha-D-Glucose 6-phosphate (R01786, EC 2.7.1.2). Catalysed by glucokinase: DVK44_01320, DVK44_06565, DVK44_19195, DVK44_29230. Alternatively: Polyphosphate + alpha-D-Glucose <=> Polyphosphate + alpha-D-Glucose 6-phosphate (R02189, EC 2.7.1.63). Catalysed by polyphosphate glucokinase: DVK44_23010.
2) alpha-D-Glucose 6-phosphate <=> D-Fructose 6-phosphate. Reaction R13199 (DVK44_05665), as in step 9 of module M00004.
3) D-Fructose 6-phosphate <=> D-Fructose 1,6-bisphosphate. ATP + D-Fructose 6-phosphate <=> ADP + D-Fructose 1,6-bisphosphate (R00756, EC 2.7.1.11). Catalysed by ATP-dependent phosphofructokinase / diphosphate-dependent phosphofructokinase: DVK44_01945, DVK44_24810.
4) D-Fructose 1,6-bisphosphate <=> Glycerone phosphate + D-Glyceraldehyde 3-phosphate (R01068, EC 4.1.2.13). Catalysed by fructose-bisphosphate aldolase, class II: DVK44_18280, DVK44_30210.
5) Glycerone phosphate <=> D-Glyceraldehyde 3-phosphate. D-Glyceraldehyde 3-phosphate <=> Glycerone phosphate (R01015, EC 5.3.1.1). Catalysed by triosephosphate isomerase (TIM): DVK44_05685, DVK44_35080.
6) D-Glyceraldehyde 3-phosphate <=> 3-Phospho-D-glyceroyl phosphate. D-Glyceraldehyde 3-phosphate + Orthophosphate + NAD+ <=> 3-Phospho-D-glyceroyl phosphate + NADH + H+ (R01061, EC 1.2.1.12). Catalysed by glyceraldehyde 3-phosphate dehydrogenase (phosphorylating): gap (DVK44_05695).
7) 3-Phospho-D-glyceroyl phosphate <=> 3-Phospho-D-glycerate. ATP + 3-Phospho-D-glycerate <=> ADP + 3-Phospho-D-glyceroyl phosphate (R01512, EC 2.7.2.3). Catalysed by phosphoglycerate kinase: DVK44_05690.
8) 3-Phospho-D-glycerate <=> 2-Phospho-D-glycerate. 2-Phospho-D-glycerate <=> 3-Phospho-D-glycerate (R01518, EC 5.4.2.11, 5.4.2.12). Catalysed by 2,3-bisphosphoglycerate-dependent phosphoglycerate mutase: DVK44_18765; 2,3-bisphosphoglycerate-independent phosphoglycerate mutase: DVK44_27505; 2,3-bisphosphoglycerate-dependent phosphoglycerate mutase: DVK44_01820, DVK44_36040.
9) 2-Phospho-D-glycerate <=> Phosphoenolpyruvate. 2-Phospho-D-glycerate <=> Phosphoenolpyruvate + H2O (R00658, EC 4.2.1.11). Catalysed by enolase 1/2/3: DVK44_01955, DVK44_06935, DVK44_21165.
10) Phosphoenolpyruvate <=> Pyruvate. ATP + Pyruvate <=> ADP + Phosphoenolpyruvate (R00200, EC 2.7.1.40). Catalysed by pyruvate kinase: pyk (DVK44_05950), pyk (DVK44_24795).

## Histidine biosynthesis, PRPP => histidine (module M00026, complete in this genome)
1) 5-Phospho-alpha-D-ribose 1-diphosphate <=> 1-(5-Phospho-D-ribosyl)-ATP. 1-(5-Phospho-D-ribosyl)-ATP + Diphosphate <=> ATP + 5-Phospho-alpha-D-ribose 1-diphosphate (R01071, EC 2.4.2.17). Catalysed by ATP phosphoribosyltransferase: DVK44_03115.
2) 1-(5-Phospho-D-ribosyl)-ATP <=> Phosphoribosyl-AMP. 1-(5-Phospho-D-ribosyl)-ATP + H2O <=> Phosphoribosyl-AMP + Diphosphate (R04035, EC 3.6.1.31). Catalysed by phosphoribosyl-ATP pyrophosphohydrolase: DVK44_03120.
3) Phosphoribosyl-AMP <=> 5-(5-Phospho-D-ribosylaminoformimino)-1-(5-phosphoribosyl)-imidazole-4-carboxamide. Phosphoribosyl-AMP + H2O <=> 5-(5-Phospho-D-ribosylaminoformimino)-1-(5-phosphoribosyl)-imidazole-4-carboxamide (R04037, EC 3.5.4.19). Catalysed by phosphoribosyl-AMP cyclohydrolase: DVK44_06140.
4) 5-(5-Phospho-D-ribosylaminoformimino)-1-(5-phosphoribosyl)-imidazole-4-carboxamide <=> N-(5'-Phospho-D-1'-ribulosylformimino)-5-amino-1-(5''-phospho-D-ribosyl)-4-imidazolecarboxamide (R04640, EC 5.3.1.16). Catalysed by phosphoribosyl isomerase A: DVK44_06165.
5) N-(5'-Phospho-D-1'-ribulosylformimino)-5-amino-1-(5''-phospho-D-ribosyl)-4-imidazolecarboxamide <=> D-erythro-1-(Imidazol-4-yl)glycerol 3-phosphate. N-(5'-Phospho-D-1'-ribulosylformimino)-5-amino-1-(5''-phospho-D-ribosyl)-4-imidazolecarboxamide + L-Glutamine <=> D-erythro-1-(Imidazol-4-yl)glycerol 3-phosphate + 1-(5'-Phosphoribosyl)-5-amino-4-imidazolecarboxamide + L-Glutamate (R04558, EC 4.3.2.10). Catalysed by imidazole glycerol-phosphate synthase subunit HisF: DVK44_06155; imidazole glycerol-phosphate synthase subunit HisH: DVK44_06170.
6) D-erythro-1-(Imidazol-4-yl)glycerol 3-phosphate <=> 3-(Imidazol-4-yl)-2-oxopropyl phosphate. D-erythro-1-(Imidazol-4-yl)glycerol 3-phosphate <=> 3-(Imidazol-4-yl)-2-oxopropyl phosphate + H2O (R03457, EC 4.2.1.19). Catalysed by imidazoleglycerol-phosphate dehydratase: DVK44_06175.
7) 3-(Imidazol-4-yl)-2-oxopropyl phosphate <=> L-Histidinol phosphate. L-Histidinol phosphate + 2-Oxoglutarate <=> 3-(Imidazol-4-yl)-2-oxopropyl phosphate + L-Glutamate (R03243, EC 2.6.1.9). Catalysed by histidinol-phosphate aminotransferase: DVK44_05305, DVK44_06180, hisC (DVK44_15290).
8) L-Histidinol phosphate <=> L-Histidinol. L-Histidinol phosphate + H2O <=> L-Histidinol + Orthophosphate (R03013, EC 3.1.3.15). Catalysed by histidinol-phosphatase: hisN (DVK44_23610).
9) L-Histidinol <=> L-Histidinal. L-Histidinol + NAD+ <=> L-Histidinal + NADH + H+ (R03012, EC 1.1.1.23). Catalysed by histidinol dehydrogenase: hisD (DVK44_06185).
10) L-Histidinal <=> L-Histidine. L-Histidinal + H2O + NAD+ <=> L-Histidine + NADH + H+ (R01163, EC 1.1.1.23). Catalysed by histidinol dehydrogenase: hisD.

## Lysine biosynthesis, succinyl-DAP pathway, aspartate => lysine (module M00016, complete in this genome)
1) L-Aspartate <=> 4-Phospho-L-aspartate. ATP + L-Aspartate <=> ADP + 4-Phospho-L-aspartate (R00480, EC 2.7.2.4). Catalysed by aspartate kinase: DVK44_14270.
2) 4-Phospho-L-aspartate <=> L-Aspartate 4-semialdehyde. L-Aspartate 4-semialdehyde + Orthophosphate + NADP+ <=> 4-Phospho-L-aspartate + NADPH + H+ (R02291, EC 1.2.1.11). Catalysed by aspartate-semialdehyde dehydrogenase: DVK44_09285, DVK44_14265.
3) L-Aspartate 4-semialdehyde <=> (2S,4S)-4-Hydroxy-2,3,4,5-tetrahydrodipicolinate. L-Aspartate 4-semialdehyde + Pyruvate <=> (2S,4S)-4-Hydroxy-2,3,4,5-tetrahydrodipicolinate + H2O (R10147, EC 4.3.3.7). Catalysed by 4-hydroxy-tetrahydrodipicolinate synthase: DVK44_00280, dapA (DVK44_05485), dapA (DVK44_26425), DVK44_32040.
4) (2S,4S)-4-Hydroxy-2,3,4,5-tetrahydrodipicolinate <=> 2,3,4,5-Tetrahydrodipicolinate. 2,3,4,5-Tetrahydrodipicolinate + NAD+ + H2O <=> (2S,4S)-4-Hydroxy-2,3,4,5-tetrahydrodipicolinate + NADH + H+ (R04198, EC 1.17.1.8). Catalysed by 4-hydroxy-tetrahydrodipicolinate reductase: DVK44_26400. Alternatively: 2,3,4,5-Tetrahydrodipicolinate + NADP+ + H2O <=> (2S,4S)-4-Hydroxy-2,3,4,5-tetrahydrodipicolinate + NADPH + H+ (R04199, EC 1.17.1.8). Catalysed by 4-hydroxy-tetrahydrodipicolinate reductase: DVK44_26400.
5) 2,3,4,5-Tetrahydrodipicolinate <=> N-Succinyl-2-L-amino-6-oxoheptanedioate. Succinyl-CoA + 2,3,4,5-Tetrahydrodipicolinate + H2O <=> CoA + N-Succinyl-2-L-amino-6-oxoheptanedioate (R04365, EC 2.3.1.117). Catalysed by 2,3,4,5-tetrahydropyridine-2,6-dicarboxylate N-succinyltransferase: dapD (DVK44_05490).
6) N-Succinyl-2-L-amino-6-oxoheptanedioate <=> N-Succinyl-LL-2,6-diaminoheptanedioate. N-Succinyl-LL-2,6-diaminoheptanedioate + 2-Oxoglutarate <=> N-Succinyl-2-L-amino-6-oxoheptanedioate + L-Glutamate (R04475, EC 2.6.1.17). Catalysed by acetylornithine/N-succinyldiaminopimelate aminotransferase: DVK44_03715; N-succinyldiaminopimelate aminotransferase: DVK44_18245.
7) N-Succinyl-LL-2,6-diaminoheptanedioate <=> LL-2,6-Diaminoheptanedioate. N-Succinyl-LL-2,6-diaminoheptanedioate + H2O <=> Succinate + LL-2,6-Diaminoheptanedioate (R02734, EC 3.5.1.18). Catalysed by succinyl-diaminopimelate desuccinylase: DVK44_01455, DVK44_23215.
8) LL-2,6-Diaminoheptanedioate <=> meso-2,6-Diaminoheptanedioate (R02735, EC 5.1.1.7). Catalysed by diaminopimelate epimerase: DVK44_26640.
9) meso-2,6-Diaminoheptanedioate <=> L-Lysine. meso-2,6-Diaminoheptanedioate <=> L-Lysine + CO2 (R00451, EC 4.1.1.20). Catalysed by diaminopimelate decarboxylase: DVK44_11500, lysA (DVK44_24405).

## Heme biosynthesis, plants and bacteria, glutamate => heme (module M00121, complete in this genome)
1) L-Glutamate <=> L-Glutamyl-tRNA(Glu). tRNA(Glu) + L-Glutamate + ATP <=> L-Glutamyl-tRNA(Glu) + Diphosphate + AMP (R05578, EC 6.1.1.17). Catalysed by glutamyl-tRNA synthetase: DVK44_25700.
2) L-Glutamyl-tRNA(Glu) <=> (S)-4-Amino-5-oxopentanoate. L-Glutamyl-tRNA(Glu) + NADPH + H+ <=> (S)-4-Amino-5-oxopentanoate + tRNA(Glu) + NADP+ (R04109, EC 1.2.1.70). Catalysed by glutamyl-tRNA reductase: DVK44_12965.
3) (S)-4-Amino-5-oxopentanoate <=> 5-Aminolevulinate. 5-Aminolevulinate <=> (S)-4-Amino-5-oxopentanoate (R02272, EC 5.4.3.8). Catalysed by glutamate-1-semialdehyde 2,1-aminomutase: hemL (DVK44_12650).
4) 5-Aminolevulinate <=> Porphobilinogen. 2 5-Aminolevulinate <=> Porphobilinogen + 2 H2O (R00036, EC 4.2.1.24). Catalysed by porphobilinogen synthase: DVK44_05325, DVK44_12950.
5) Porphobilinogen <=> Hydroxymethylbilane. 4 Porphobilinogen + H2O <=> Hydroxymethylbilane + 4 Ammonia (R00084, EC 2.5.1.61). Catalysed by hydroxymethylbilane synthase: DVK44_05320, DVK44_12960.
6) Hydroxymethylbilane <=> Uroporphyrinogen III. Hydroxymethylbilane <=> Uroporphyrinogen III + H2O (R03165, EC 4.2.1.75). Catalysed by uroporphyrinogen-III synthase: DVK44_10835; uroporphyrinogen III methyltransferase / synthase: DVK44_12955.
7) Uroporphyrinogen III <=> Coproporphyrinogen III. Uroporphyrinogen III <=> Coproporphyrinogen III + 4 CO2 (R03197, EC 4.1.1.37). Catalysed by uroporphyrinogen decarboxylase: DVK44_28415.
8) Coproporphyrinogen III <=> Protoporphyrinogen IX. Coproporphyrinogen III + 2 S-Adenosyl-L-methionine <=> Protoporphyrinogen IX + 2 CO2 + 2 L-Methionine + 2 5'-Deoxyadenosine (R06895, EC 1.3.98.3). Catalysed by oxygen-independent coproporphyrinogen III oxidase: DVK44_30905.
9) Protoporphyrinogen IX <=> Protoporphyrin. Protoporphyrinogen IX + 3 Oxygen <=> Protoporphyrin + 3 Hydrogen peroxide (R03222, EC 1.3.3.4). Catalysed by protoporphyrinogen/coproporphyrinogen III oxidase: hemG (DVK44_28430).
10) Protoporphyrin <=> Heme. Protoporphyrin + Fe2+ <=> Heme + 2 H+ (R00310, EC 4.98.1.1). Catalysed by protoporphyrin/coproporphyrin ferrochelatase: DVK44_26920.

## Cobalamin biosynthesis, cobyrinate a,c-diamide => cobalamin (module M00122, complete in this genome)
1) Cob(II)yrinate a,c diamide <=> Adenosyl cobyrinate a,c diamide. 2 ATP + 2 Cob(II)yrinate a,c diamide + [Reduced NADPH---hemoprotein reductase] <=> 2 Triphosphate + 2 Adenosyl cobyrinate a,c diamide + [Oxidized NADPH---hemoprotein reductase] (R12184, EC 2.5.1.17). Catalysed by cob(I)alamin adenosyltransferase: DVK44_24580; cob(I)alamin adenosyltransferase: cobO (DVK44_05280).
